model_modified (SysBioChalmers/EnzymeConstrained_humanModels): Cholesterol biosynthesis 1 (Bloch pathway)
Organism: Homo sapiens
27 reactions and 18 genes.

1. HMR_1440, EC 1.1.1.34
   2 H+ + HMG-CoA + 2 NADPH -> (R)-mevalonate + CoA + 2 NADP+  (cytosol)
   Genes: HMGCR
   Evidence: PMID 10698924, 11108725, 12454262, 3745272, 3883347

2. HMR_1445, EC 2.7.1.36
   (R)-mevalonate + ATP -> (R)-5-phosphomevalonate + ADP + H+  (cytosol)
   Genes: MVK
   Evidence: PMID 1377680, 14730012, 11108725, 11111075, 12121718, 17180682, 7904598

3. HMR_1448, EC 2.7.4.2
   (R)-5-diphosphomevalonate + ADP <-> (R)-5-phosphomevalonate + ATP  (cytosol)
   Genes: PMVK
   Evidence: PMID 16519518, 14729858, 10191291, 11108725, 12121718, 17180682, 8663599

4. HMR_1454, EC 5.3.3.2
   isopentenyl-pPP -> dimethylallyl-PP  (cytosol)
   Genes: IDI1
   Evidence: PMID 8806705, 11108725, 12121718, 17180682

5. Farnesyl-Diphosphate:Farnesyl-Diphosphate Farnesyltransferase (HMR_1465), EC 2.5.1.21
   PPi + presqualene-PP <-> 2 farnesyl-PP  (cytosol)
   Genes: FDFT1
   Evidence: PMID 10896663, 11108725, 1527001, 17180682, 7864626, 8509416

6. Presqualene-Diphosphate Diphosphate-Lyase (Reducing, Squalene-Forming) (HMR_1467), EC 2.5.1.21
   H+ + NADPH + presqualene-PP -> NADP+ + PPi + squalene  (cytosol)
   Genes: FDFT1
   Evidence: PMID 10896663, 10449533, 1527001, 7864626, 8509416

7. HMR_1470, EC 1.14.13.132
   H+ + NADPH + O2 + squalene -> H2O + NADP+ + squalene 2,3-oxide  (cytosol)
   Genes: SQLE
   Evidence: PMID 10666321, 10484604, 11108725, 7946524, 8993542

8. HMR_1473, EC 5.4.99.7
   squalene 2,3-oxide -> lanosterol  (cytosol)
   Genes: LSS
   Evidence: PMID 8593458, 5918048, 10484604, 11108725, 7639730, 7946524, 8993542

9. Sterol 14Alpha-Demethylase (HMR_1477), EC 1.14.13.70
   H+ + lanosterol + NADPH + O2 -> 4,4-dimethyl-14alpha-hydroxymethyl-5alpha-cholesta-8,24-dien-3beta-ol + H2O + NADP+  (cytosol)
   Genes: CYP51A1

10. Sterol 14Alpha-Demethylase (HMR_1478), EC 1.14.13.70
   4,4-dimethyl-14alpha-hydroxymethyl-5alpha-cholesta-8,24-dien-3beta-ol + H+ + NADPH + O2 -> 4,4-dimethyl-14alpha-formyl-5alpha-cholesta-8,24-dien-3beta-ol + 2 H2O + NADP+  (cytosol)
   Genes: CYP51A1

11. Sterol 14Alpha-Demethylase (HMR_1479), EC 1.14.13.70
   4,4-dimethyl-14alpha-formyl-5alpha-cholesta-8,24-dien-3beta-ol + NADPH + O2 -> 4,4-dimethyl-5alpha-cholesta-8,14,24-trien-3beta-ol + formate + H2O + NADP+  (cytosol)
   Genes: CYP51A1
   Evidence: PMID 11111101

12. HMR_1484, EC 1.3.1.70
   4,4-dimethyl-5alpha-cholesta-8,14,24-trien-3beta-ol + H+ + NADPH -> 14-demethyllanosterol + NADP+  (cytosol)
   Genes: LBR or TM7SF2
   Evidence: PMID 16784888, 11969204, 7946524

13. Methylsterol Monooxygenase (HMR_1490), EC 1.14.13.72
   14-demethyllanosterol + H+ + NADPH + O2 -> 4alpha-hydroxymethyl-4beta-methyl-5alpha-cholesta-8,24-dien-3beta-ol + H2O + NADP+  (cytosol)
   Genes: MSMO1

14. Methylsterol Monooxygenase (HMR_1493), EC 1.14.13.72
   4alpha-hydroxymethyl-4beta-methyl-5alpha-cholesta-8,24-dien-3beta-ol + H+ + NADPH + O2 -> 4alpha-formyl-4beta-methyl-5alpha-cholesta-8,24-dien-3beta-ol + 2 H2O + NADP+  (cytosol)
   Genes: MSMO1

15. Methylsterol Monooxygenase (HMR_1494), EC 1.14.13.72
   4alpha-formyl-4beta-methyl-5alpha-cholesta-8,24-dien-3beta-ol + H+ + NADPH + O2 -> 4alpha-carboxy-4beta-methyl-5alpha-cholesta-8,24-dien-3beta-ol + H2O + NADP+  (cytosol)
   Genes: MSMO1

16. 3Beta-Hydroxysteroid-4Alpha-Carboxylate 3-Dehydrogenase (Decarboxylating) (HMR_1495), EC 1.1.1.170
   4alpha-carboxy-4beta-methyl-5alpha-cholesta-8,24-dien-3beta-ol + NADP+ -> 3-keto-4-methylzymosterol + CO2 + H+ + NADPH  (cytosol)
   Genes: NSDHL or MAGEA2
   Evidence: PMID 10369263, 11969204, 12837764, 14506130, 7946524

17. 3Beta-Hydroxysteroid 3-Dehydrogenase (HMR_1500), EC 1.1.1.270
   3-keto-4-methylzymosterol + 3 H+ + NADP+ <-> 4alpha-methylzymosterol + NADPH  (cytosol)
   Genes: HSD17B7
   Evidence: PMID 11969204, 10544267, 12732193, 12829805

18. Methylsterol Monooxygenase (HMR_1502), EC 1.14.13.72
   4alpha-methylzymosterol + H+ + NADPH + O2 -> 4alpha-hydroxymethyl-5alpha-cholesta-8,24-dien-3beta-ol + H2O + NADP+  (cytosol)
   Genes: MSMO1

19. Methylsterol Monooxygenase (HMR_1503), EC 1.14.13.72
   4alpha-hydroxymethyl-5alpha-cholesta-8,24-dien-3beta-ol + H+ + NADPH + O2 -> 4alpha-formyl-5alpha-cholesta-8,24-dien-3beta-ol + 2 H2O + NADP+  (cytosol)
   Genes: MSMO1

20. Methylsterol Monooxygenase (HMR_1504), EC 1.14.13.72
   4alpha-formyl-5alpha-cholesta-8,24-dien-3beta-ol + H+ + NADPH + O2 -> 4alpha-carboxy-5alpha-cholesta-8,24-dien-3beta-ol + H2O + NADP+  (cytosol)
   Genes: MSMO1

21. 3Beta-Hydroxysteroid-4Alpha-Carboxylate 3-Dehydrogenase (Decarboxylating) (HMR_1505), EC 1.1.1.170
   4alpha-carboxy-5alpha-cholesta-8,24-dien-3beta-ol + NADP+ -> 5alpha-cholesta-8,24-dien-3-one + CO2 + H+ + NADPH  (cytosol)
   Genes: NSDHL
   Evidence: PMID 14506130

22. 3Beta-Hydroxysteroid 3-Dehydrogenase (HMR_1509), EC 1.1.1.270
   5alpha-cholesta-8,24-dien-3-one + H+ + NADPH -> NADP+ + zymosterol  (cytosol)
   Genes: HSD17B7
   Evidence: PMID 11969204

23. HMR_1512, EC 5.3.3.5
   zymosterol -> 5alpha-cholesta-7,24-dien-3beta-ol  (cytosol)
   Genes: EBP
   Evidence: PMID 10391218, 10391219, 12133002, 2422166, 7946524

24. HMR 1516 (HMR_1516), EC 1.14.21.6
   5alpha-cholesta-7,24-dien-3beta-ol + H+ + NADPH + O2 -> 7-dehydrodesmosterol + 2 H2O + NADP+  (cytosol)
   Genes: SC5D
   Evidence: PMID 12189593, 12812989, 11969204

25. HMR_1519, EC 1.3.1.21
   7-dehydrodesmosterol + H+ + NADPH -> desmosterol + NADP+  (cytosol)
   Genes: DHCR7
   Evidence: PMID 9465114, 15670717, 11111101

26. HMR_1526, EC 1.3.1.72
   desmosterol + H+ + NADPH -> cholesterol + NADP+  (cytosol)
   Genes: DHCR24
   Evidence: PMID 11519011, 15670717, 7946524, 9465114

27. HMR_1496, EC 1.1.1.170
   4alpha-carboxy-4beta-methyl-5alpha-cholesta-8,24-dien-3beta-ol + NAD+ -> 3-keto-4-methylzymosterol + CO2 + H+ + NADH  (cytosol)
   Genes: NSDHL
   Evidence: PMID 14506130, 10369263, 11969204, 12837764, 7946524

Genes: HMGCR, MVK, PMVK, IDI1, FDFT1, SQLE, LSS, CYP51A1, LBR, TM7SF2, MSMO1, NSDHL, MAGEA2, HSD17B7, EBP, SC5D, DHCR7, DHCR24